Steroid metabolism in Escherichia coli KTE226
Subsystem of AGORA2 Escherichia coli KTE226, a genome-scale metabolic model of Escherichia coli KTE226, version 2.01. It holds 3 reactions and 5 genes.

1. 3alpha,7alpha,24-trihydroxy-5beta-cholestanoyl-CoA oxidoreductase (NAD)
   25(S)-trihydroxycoprostanoyl-CoA + NAD+ <=> 3a,7a-Dihydroxy-5b-24-oxocholestanoyl-CoA + H+ + NADH  (cytosol)
   Genes: A17Q_RS08075 or A17Q_RS00175

2. 11-Deoxycorticosterone ketol-isomerase
   11-deoxycorticosterone <=> 20-Hydroxy-3-oxopregn-4-en-21-al  (cytosol)
   Genes: WP_000724179.1 or A17Q_RS06185

3. Steryl-Sulfatase, EC 3.1.6.2
   3beta-hydroxyandrost-5-en-17-one 3-sulfate(1-) + H2O => 3beta-hydroxyandrost-5-en-17-one + H+ + sulfate  (cytosol)
   Genes: A17Q_RS01070

Genes: A17Q_RS08075, A17Q_RS00175, WP_000724179.1, A17Q_RS06185, A17Q_RS01070